Cardiolipin Biosynthesis CL(i-12:0/a-13:0/i-13:0/i-22:0) (SMP0049587, PW050495)

Organism: Homo sapiens
Category: Disease

Reactions and transport:
1. NADH + Dihydroxyacetone phosphate + Hydrogen Ion => NAD + Glycerol 3-phosphate; catalyst: Glycerol-3-phosphate dehydrogenase [NAD(+)], cytoplasmic (GPD1)
2. Isododecanoyl-CoA + Glycerol 3-phosphate => Coenzyme A + LPA(i-12:0/0:0); catalyst: Glycerol-3-phosphate acyltransferase 1, mitochondrial (GPAM)
3. LPA(i-12:0/0:0) + Anteisotridecanoyl-CoA => Coenzyme A + PA(i-12:0/a-13:0); catalyst: 1-acyl-sn-glycerol-3-phosphate acyltransferase epsilon (AGPAT5)
4. Cytidine triphosphate + PA(i-12:0/a-13:0) => CDP-DG(i-12:0/a-13:0) + Pyrophosphate; catalyst: Phosphatidate cytidylyltransferase 2 (CDS2); EC 2.7.7.41
5. CDP-DG(i-12:0/a-13:0) + Glycerol 3-phosphate => Cytidine monophosphate + PGP(i-12:0/a-13:0); catalyst: CDP-diacylglycerol--glycerol-3-phosphate 3-phosphatidyltransferase, mitochondrial (PGS1); EC 2.7.8.5
6. Water + PGP(i-12:0/a-13:0) => PG(i-12:0/a-13:0) + Phosphate; catalyst: Phosphatidylglycerophosphatase and protein-tyrosine phosphatase 1 (PTPMT1)
7. CDP-DG(i-13:0/i-22:0) + PG(i-12:0/a-13:0) => Cytidine monophosphate + CL(i-12:0/a-13:0/i-13:0/i-22:0); catalyst: Cardiolipin synthase (CRLS1)

Linked pathways:
Glycolysis via Dihydroxyacetone phosphate

Proteins:
Phosphatidate cytidylyltransferase 2 (CDS2, O95674); Cardiolipin synthase (CRLS1, Q9UJA2); CDP-diacylglycerol--glycerol-3-phosphate 3-phosphatidyltransferase, mitochondrial (PGS1, Q32NB8); Glycerol-3-phosphate acyltransferase 1, mitochondrial (GPAM, Q9HCL2); Glycerol-3-phosphate dehydrogenase [NAD(+)], cytoplasmic (GPD1, P21695); Phosphatidylglycerophosphatase and protein-tyrosine phosphatase 1 (PTPMT1, Q8WUK0); 1-acyl-sn-glycerol-3-phosphate acyltransferase epsilon (AGPAT5, Q9NUQ2)

Metabolites:
Anteisotridecanoyl-CoA; CDP-DG(i-12:0/a-13:0); CDP-DG(i-13:0/i-22:0); CL(i-12:0/a-13:0/i-13:0/i-22:0); Coenzyme A; Cytidine monophosphate; Cytidine triphosphate; Dihydroxyacetone phosphate; Glycerol 3-phosphate; Hydrogen Ion; Isododecanoyl-CoA; LPA(i-12:0/0:0); NAD; NADH; PA(i-12:0/a-13:0); PG(i-12:0/a-13:0); PGP(i-12:0/a-13:0); Phosphate; Pyrophosphate; Water

Summary:
Cardiolipin (CL) is an important component of the inner mitochondrial membrane where it constitutes about 20% of the total lipid composition. It is essential for the optimal function of numerous enzymes that are involved in mitochondrial energy metabolism. (Wikipedia) Cardiolipin biosynthesis occurs mainly in the mitochondria, but there also exists an alternative synthesis route for CDP-diacylglycerol that takes place in the endoplasmic reticulum. This second route may supplement this pathway. All membrane-localized enzymes are coloured dark green in the image. First, dihydroxyacetone phosphate (or glycerone phosphate) from glycolysis is used by the cytosolic enzyme glycerol-3-phosphate dehydrogenase [NAD(+)] to synthesize sn-glycerol 3-phosphate. Second, the mitochondrial outer membrane enzyme glycerol-3-phosphate acyltransferase esterifies an acyl-group to the sn-1 position of sn-glycerol 3-phosphate to form 1-acyl-sn-glycerol 3-phosphate (lysophosphatidic acid or LPA). Third, the enzyme 1-acyl-sn-glycerol-3-phosphate acyltransferase converts LPA into phosphatidic acid (PA or 1,2-diacyl-sn-glycerol 3-phosphate) by esterifying an acyl-group to the sn-2 position of the glycerol backbone. PA is then transferred to the inner mitochondrial membrane to continue cardiolipin synthesis. Fourth, magnesium-dependent phosphatidate cytidylyltransferase catalyzes the conversion of PA into CDP-diacylglycerol. Fifth, CDP-diacylglycerol--glycerol-3-phosphate 3-phosphatidyltransferase synthesizes phosphatidylglycerophosphate (PGP). Sixth, phosphatidylglycerophosphatase and protein-tyrosine phosphatase dephosphorylates PGP to form phosphatidylglycerol (PG). Last, cardiolipin synthase catalyzes the synthesis of cardiolipin by transferring a phosphatidyl group from a second CDP-diacylglycerol to PG. It requires a divalent metal cation cofactor. Newly synthesized cardiolipins undergo remodeling, a process carried out by the enzyme tafazzin. A mutated tafazzin gene disrupts this post-synthetic remodeling and causes Barth syndrome (BTHS), an X-linked human disease (PMID: 16973164). BTHS patients seem to lack acyl specificity and consequently, many potential cardiolipin species can exist (PMID: 16226238).

References:
PMID 16678169, PMID 21173190, PMID 22409430, PMID 18238778, PMID 16460752, PMID 24549054, PMID 7772607, PMID 14702039, PMID 17974005